Phenylpropanoid biosynthesis in Yersinia pseudotuberculosis IP 32953
Subsystem of AGORA2 Yersinia pseudotuberculosis IP 32953, a genome-scale metabolic model of Yersinia pseudotuberculosis IP 32953, version 2.01. It holds 4 reactions and 2 genes.

reaction | equation | compartment | EC | gene rule | PMID
Coniferyl aldehyde:NADP oxidoreductase | Coniferaldehyde + H2O + NADP+ <-> Ferulate + 2 H+ + NADPH | cytosol | - | BZ17_RS02910 or hemA | -
Coniferyl aldehyde:NAD oxidoreductase | Coniferaldehyde + H2O + NAD+ <-> Ferulate + 2 H+ + NADH | cytosol | - | hemA or BZ17_RS02910 | -
sinapoyl aldehyde:NADP oxidoreductase | H2O + NADP+ + Sinapaldehyde <-> 2 H+ + NADPH + Sinapate | cytosol | - | BZ17_RS02910 or hemA | -
sinapoyl aldehyde:NAD oxidoreductase | H2O + NAD+ + Sinapaldehyde <-> 2 H+ + NADH + Sinapate | cytosol | - | BZ17_RS02910 or hemA | -